# Cardiolipin Biosynthesis CL(10:0/11:0/20:0/20:0) (SMP0176105, PW177797)

Organism: Homo sapiens
Category: Metabolic

## Reactions among these elements
1. Dihydroxyacetone phosphate + NADH => Glycerol 3-phosphate + NAD; enzyme: Glycerol-3-phosphate dehydrogenase [NAD(+)], cytoplasmic (GPD1)
2. Decanoyl-CoA + Glycerol 3-phosphate => Coenzyme A + LysoPA(10:0/0:0); enzyme: Glycerol-3-phosphate acyltransferase (GPAM), glycerol-3-phosphate acyltransferase

## Proteins
Glycerol-3-phosphate dehydrogenase [NAD(+)], cytoplasmic (GPD1, P21695); 1-Acyl-sn-glycerol-3-phosphate acyltransferase epsilon (AGPAT5, Q9NUQ2); Phosphatidate cytidylyltransferase 2 (CDS2, O95674); CDP-diacylglycerol--glycerol-3-phosphate 3-phosphatidyltransferase, mitochondrial (PGS1, Q32NB8); Phosphatidylglycerophosphatase and protein-tyrosine phosphatase 1 (PTPMT1, Q8WUK0); Cardiolipin synthase (CRLS1, Q9UJA2); Glycerol-3-phosphate acyltransferase

## Genes in the diagram
GPAM

## Metabolites
CDP-DG(20:0/20:0); Coenzyme A; Cytidine monophosphate; Cytidine triphosphate; Decanoyl-CoA; Dihydroxyacetone phosphate; Glycerol 3-phosphate; Hydrogen Ion; LysoPA(10:0/0:0); NAD; NADH; PG(16:0/16:0); Phosphate; Pyrophosphate; Undecanoyl-CoA; Water

## Summary
Cardiolipin (CL) is an important component of the inner mitochondrial membrane where it constitutes about 20% of the total lipid composition. It is essential for the optimal function of numerous enzymes that are involved in mitochondrial energy metabolism (Wikipedia). Cardiolipin biosynthesis occurs mainly in the mitochondria, but there also exists an alternative synthesis route for CDP-diacylglycerol that takes place in the endoplasmic reticulum. This second route may supplement this pathway. All membrane-localized enzymes are coloured dark green in the image. First, dihydroxyacetone phosphate (or glycerone phosphate) from glycolysis is used by the cytosolic enzyme glycerol-3-phosphate dehydrogenase [NAD(+)] to synthesize sn-glycerol 3-phosphate. Second, the mitochondrial outer membrane enzyme glycerol-3-phosphate acyltransferase esterifies an acyl-group to the sn-1 position of sn-glycerol 3-phosphate to form 1-acyl-sn-glycerol 3-phosphate (lysophosphatidic acid or LPA). Third, the enzyme 1-acyl-sn-glycerol-3-phosphate acyltransferase converts LPA into phosphatidic acid (PA or 1,2-diacyl-sn-glycerol 3-phosphate) by esterifying an acyl-group to the sn-2 position of the glycerol backbone. PA is then transferred to the inner mitochondrial membrane to continue cardiolipin synthesis. Fourth, magnesium-dependent phosphatidate cytidylyltransferase catalyzes the conversion of PA into CDP-diacylglycerol. Fifth, CDP-diacylglycerol--glycerol-3-phosphate 3-phosphatidyltransferase synthesizes phosphatidylglycerophosphate (PGP). Sixth, phosphatidylglycerophosphatase and protein-tyrosine phosphatase dephosphorylates PGP to form phosphatidylglycerol (PG). Last, cardiolipin synthase catalyzes the synthesis of cardiolipin by transferring a phosphatidyl group from a second CDP-diacylglycerol to PG. It requires a divalent metal cation cofactor.

## References
PMID 16678169, PMID 21173190, PMID 22409430, PMID 16460752, PMID 24549054, PMID 7772607, PMID 14702039, PMID 17974005